Glycerophospholipid metabolism in an organism or community that the file does not name
Subsystem of SRR9220223.asm1 (Gibbons-Lab/2021_microbiome_course_data), a genome-scale metabolic model of an organism or community that the file does not name. It holds 161 reactions and 29 genes.
The model file names no subsystems; reactions are grouped by the subsystem or pathway that their identifiers have in BiGG, VMH, KEGG or MetaCyc, so a group may be only a fragment of its pathway.

1. 2 acyl acyl carrier protein glycerophospho glycerol acyltransferase  n C160 (2AACLPGT161)
   2-Acyl-sn-glycero-3-phosphoglycerol (n-C16:1) + Cis-hexadec-9-enoyl-[acyl-carrier protein] (n-C16:1) → Acyl carrier protein + Phosphatidylglycerol (dihexadec-9-enoyl, n-C16:1)  (cytosol)
   Genes: k141_290_38

2. 2 acyl acyl carrier protein glycerophospho glycerol acyltransferase  n C160 (2AACLPPEAT161)
   2-Acyl-sn-glycero-3-phosphoethanolamine (n-C16:1) + Cis-hexadec-9-enoyl-[acyl-carrier protein] (n-C16:1) → Acyl carrier protein + Phosphatidylethanolamine (dihexadec-9enoyl, n-C16:1)  (cytosol)
   Genes: k141_290_38

3. 2-acyl-glycerophospho-ethanolamine acyltransferase (n-C14:0) (2AGPEAT140)
   2-Acyl-sn-glycero-3-phosphoethanolamine (n-C14:0) + ATP + Tetradecanoate (n-C14:0) → AMP + Phosphatidylethanolamine (ditetradecanoyl, n-C14:0) + Diphosphate  (cytosol)
   Genes: k141_290_37

4. 2-acyl-glycerophospho-ethanolamine acyltransferase (n-C16:0) (2AGPEAT160), EC 2.3.1.40
   2-Acyl-sn-glycero-3-phosphoethanolamine (n-C16:0) + ATP + Hexadecanoate (n-C16:0) → AMP + Phosphatidylethanolamine (dihexadecanoyl, n-C16:0) + Diphosphate  (cytosol)
   Genes: k141_290_37

5. 2-acyl-glycerophospho-ethanolamine acyltransferase (n-C18:0) (2AGPEAT180), EC 2.3.1.40
   2-Acyl-sn-glycero-3-phosphoethanolamine (n-C18:0) + ATP + Octadecanoate (n-C18:0) → AMP + Phosphatidylethanolamine (dioctadecanoyl, n-C18:0) + Diphosphate  (cytosol)
   Genes: k141_290_37

6. 2-acyl-glycerophospho-ethanolamine acyltransferase (n-C18:1) (2AGPEAT181)
   2-Acyl-sn-glycero-3-phosphoethanolamine (n-C18:1) + ATP + Octadecenoate (n-C18:1) → AMP + Phosphatidylethanolamine (dioctadec-11-enoyl, n-C18:1) + Diphosphate  (cytosol)
   Genes: k141_290_37

7. 2-acyl-glycerophospho-glycerol acyltransferase (n-C14:0) (2AGPGAT140)
   2-Acyl-sn-glycero-3-phosphoglycerol (n-C14:0) + ATP + Tetradecanoate (n-C14:0) → AMP + Phosphatidylglycerol (ditetradecanoyl, n-C14:0) + Diphosphate  (cytosol)
   Genes: k141_290_37

8. 2-acyl-glycerophospho-glycerol acyltransferase (n-C16:0) (2AGPGAT160)
   2-Acyl-sn-glycero-3-phosphoglycerol (n-C16:0) + ATP + Hexadecanoate (n-C16:0) → AMP + Phosphatidylglycerol (dihexadecanoyl, n-C16:0) + Diphosphate  (cytosol)
   Genes: k141_290_37

9. 2-acyl-glycerophospho-glycerol acyltransferase (n-C18:0) (2AGPGAT180)
   2-Acyl-sn-glycero-3-phosphoglycerol (n-C18:0) + ATP + Octadecanoate (n-C18:0) → AMP + Phosphatidylglycerol (dioctadecanoyl, n-C18:0) + Diphosphate  (cytosol)
   Genes: k141_290_37

10. 2-acyl-glycerophospho-glycerol acyltransferase (n-C18:1) (2AGPGAT181)
   2-Acyl-sn-glycero-3-phosphoglycerol (n-C18:1) + ATP + Octadecenoate (n-C18:1) → AMP + Phosphatidylglycerol (dioctadec-11-enoyl, n-C18:1) + Diphosphate  (cytosol)
   Genes: k141_290_37

11. Acyl-(acyl carrier protein):phosphate acyltransferase (C12:0) (ACPPAT120)
   Dodecanoyl-ACP (n-C12:0ACP) + H+ + Phosphate → Acyl carrier protein + Dodecanoly-phosphate (n-C12:0)  (cytosol)
   Genes: k141_284_55 or (k141_284_51 and k141_284_55)

12. Acyl-phosphate:glycerol-3-phosphate acyltransferase (C12:0) (APG3PAT120)
   Dodecanoly-phosphate (n-C12:0) + Glycerol 3-phosphate → 1-dodecanoyl-sn-glycerol 3-phosphate + H+ + Phosphate  (cytosol)
   Genes: k141_71_20

13. 1-tetradecanoyl-sn-glycerol 3-phosphate O-acyltransferase (n-C12:0) (AGPAT120), EC 2.3.1.51
   1-dodecanoyl-sn-glycerol 3-phosphate + Dodecanoyl-ACP (n-C12:0ACP) → Acyl carrier protein + 1,2-didodecanoyl-sn-glycerol 3-phosphate  (cytosol)
   Genes: k141_296_2

14. CDP-diacylglycerol synthetase (n-C12:0) (DASYN120), EC 2.7.7.41
   CTP + H+ + 1,2-didodecanoyl-sn-glycerol 3-phosphate → CDP-1,2-didodecanoylglycerol + Diphosphate  (cytosol)
   Genes: k141_153_3 or k141_38_41

15. CDP-Diacylglycerol pyrophostatase (n-C12:0) (CDAPPA120), EC 3.6.1.26
   CDP-1,2-didodecanoylglycerol + H2O → CMP + 2 H+ + 1,2-didodecanoyl-sn-glycerol 3-phosphate  (cytosol)
   Genes: k141_25_20

16. Phosphatidate phosphatase (n-C12:0) (PAPA120)
   H2O + 1,2-didodecanoyl-sn-glycerol 3-phosphate → 1,2-Diacyl-sn-glycerol (didodecanoyl, n-C12:0) + Phosphate  (cytosol)
   Genes: k141_300_24

17. Diacylglycerol kinase (n-C12:0) (DAGK120)
   1,2-Diacyl-sn-glycerol (didodecanoyl, n-C12:0) + ATP → ADP + H+ + 1,2-didodecanoyl-sn-glycerol 3-phosphate  (cytosol)
   Genes: k141_294_18

18. Phosphatidylglycerol synthase (n-C12:0) (PGSA120), EC 2.7.8.5
   CDP-1,2-didodecanoylglycerol + Glycerol 3-phosphate → CMP + H+ + Phosphatidylglycerophosphate (didodecanoyl, n-C12:0)  (cytosol)
   Genes: k141_140_213

19. Phosphatidylglycerol phosphate phosphatase (n-C14:0) (PGPP120), EC 3.1.3.27
   H2O + Phosphatidylglycerophosphate (didodecanoyl, n-C12:0) → Phosphatidylglycerol (didodecanoyl, n-C12:0) + Phosphate  (cytosol)
   Genes: k141_245_29 or k141_300_24

20. Phosphatidylserine syntase (n-C12:0) (PSSA120), EC 2.7.8.8
   CDP-1,2-didodecanoylglycerol + L-Serine → CMP + H+ + Phosphatidylserine (didodecanoyl, n-C12:0)  (cytosol)
   Genes: k141_307_66

21. Phosphatidylserine decarboxylase (n-C12:0) (PSD120), EC 4.1.1.65
   H+ + Phosphatidylserine (didodecanoyl, n-C12:0) → CO2 + Phosphatidylethanolamine (didodecanoyl, n-C12:0)  (cytosol)
   Genes: k141_54_41

22. Acylphosphatase (C12:0) (APH120)
   Dodecanoly-phosphate (n-C12:0) + H2O → Dodecanoate (n-C12:0) + 2 H+ + Phosphate  (cytosol)
   Genes: k141_284_158

23. 2-acyl-glycerophospho-ethanolamine acyltransferase (n-C12:0) (2AGPEAT120)
   2-Acyl-sn-glycero-3-phosphoethanolamine (n-C12:0) + ATP + Dodecanoate (n-C12:0) → AMP + Phosphatidylethanolamine (didodecanoyl, n-C12:0) + Diphosphate  (cytosol)
   Genes: k141_290_37

24. 2-acyl-glycerophospho-glycerol acyltransferase (n-C12:0) (2AGPGAT120)
   2-Acyl-sn-glycero-3-phosphoglycerol (n-C12:0) + ATP + Dodecanoate (n-C12:0) → AMP + Phosphatidylglycerol (didodecanoyl, n-C12:0) + Diphosphate  (cytosol)
   Genes: k141_290_37

25. Acyl-(acyl carrier protein):phosphate acyltransferase (C14:1) (ACPPAT141)
   H+ + Phosphate + Cis-tetradec-7-enoyl-[acyl-carrier protein] (n-C14:1) → Acyl carrier protein + Tetradecanoyl-phosphate (n-C14:1)  (cytosol)
   Genes: k141_284_55 or (k141_284_51 and k141_284_55)

26. Acyl-phosphate:glycerol-3-phosphate acyltransferase (C14:1) (APG3PAT141)
   Glycerol 3-phosphate + Tetradecanoyl-phosphate (n-C14:1) → 1-tetradec-7-enoyl-sn-glycerol 3-phosphate + H+ + Phosphate  (cytosol)
   Genes: k141_71_20

27. 1-tetradec-7-enoyl-sn-glycerol 3-phosphate O-acyltransferase (n-C14:1) (AGPAT141), EC 2.3.1.51
   1-tetradec-7-enoyl-sn-glycerol 3-phosphate + Cis-tetradec-7-enoyl-[acyl-carrier protein] (n-C14:1) → Acyl carrier protein + 1,2-ditetradec-7-enoyl-sn-glycerol 3-phosphate  (cytosol)
   Genes: k141_296_2

28. CDP-diacylglycerol synthetase (n-C14:1) (DASYN141), EC 2.7.7.41
   CTP + H+ + 1,2-ditetradec-7-enoyl-sn-glycerol 3-phosphate → CDP-1,2-ditetradec-7-enoylglycerol + Diphosphate  (cytosol)
   Genes: k141_153_3 or k141_38_41

29. CDP-Diacylglycerol pyrophostatase (n-C14:1) (CDAPPA141), EC 3.6.1.26
   CDP-1,2-ditetradec-7-enoylglycerol + H2O → CMP + 2 H+ + 1,2-ditetradec-7-enoyl-sn-glycerol 3-phosphate  (cytosol)
   Genes: k141_25_20

30. Phosphatidate phosphatase (n-C14:1) (PAPA141)
   H2O + 1,2-ditetradec-7-enoyl-sn-glycerol 3-phosphate → 1,2-Diacyl-sn-glycerol (ditetradec-7-enoyl, n-C14:1) + Phosphate  (cytosol)
   Genes: k141_300_24

31. Diacylglycerol kinase (n-C14:1) (DAGK141)
   1,2-Diacyl-sn-glycerol (ditetradec-7-enoyl, n-C14:1) + ATP → ADP + H+ + 1,2-ditetradec-7-enoyl-sn-glycerol 3-phosphate  (cytosol)
   Genes: k141_294_18

32. Phosphatidylglycerol synthase (n-C14:1) (PGSA141)
   CDP-1,2-ditetradec-7-enoylglycerol + Glycerol 3-phosphate → CMP + H+ + Phosphatidylglycerophosphate (ditetradec-7-enoyl, n-C14:1)  (cytosol)
   Genes: k141_140_213

33. Phosphatidylglycerol phosphate phosphatase (n-C14:1) (PGPP141)
   H2O + Phosphatidylglycerophosphate (ditetradec-7-enoyl, n-C14:1) → Phosphatidylglycerol (ditetradec-7-enoyl, n-C14:1) + Phosphate  (cytosol)
   Genes: k141_245_29 or k141_300_24

34. Phosphatidylserine syntase (n-C14:1) (PSSA141)
   CDP-1,2-ditetradec-7-enoylglycerol + L-Serine → CMP + H+ + Phosphatidylserine (ditetradec-7-enoyl, n-C14:1)  (cytosol)
   Genes: k141_307_66

35. Phosphatidylserine decarboxylase (n-C14:1) (PSD141)
   H+ + Phosphatidylserine (ditetradec-7-enoyl, n-C14:1) → CO2 + Phosphatidylethanolamine (ditetradec-7-enoyl, n-C14:1)  (cytosol)
   Genes: k141_54_41

36. Acylphosphatase (C14:1) (APH141)
   H2O + Tetradecanoyl-phosphate (n-C14:1) → 2 H+ + Phosphate + Tetradecenoate (n-C14:1)  (cytosol)
   Genes: k141_284_158

37. 2-acyl-glycerophospho-ethanolamine acyltransferase (n-C14:1) (2AGPEAT141)
   2-Acyl-sn-glycero-3-phosphoethanolamine (n-C14:1) + ATP + Tetradecenoate (n-C14:1) → AMP + Phosphatidylethanolamine (ditetradec-7-enoyl, n-C14:1) + Diphosphate  (cytosol)
   Genes: k141_290_37

38. 2-acyl-glycerophospho-glycerol acyltransferase (n-C14:1) (2AGPGAT141)
   2-Acyl-sn-glycero-3-phosphoglycerol (n-C14:1) + ATP + Tetradecenoate (n-C14:1) → AMP + Phosphatidylglycerol (ditetradec-7-enoyl, n-C14:1) + Diphosphate  (cytosol)
   Genes: k141_290_37

39. Acyl-(acyl carrier protein):phosphate acyltransferase (C16:1) (ACPPAT161)
   H+ + Cis-hexadec-9-enoyl-[acyl-carrier protein] (n-C16:1) + Phosphate → Acyl carrier protein + Hexadecanoyl-phosphate (n-C16:1)  (cytosol)
   Genes: k141_284_55 or (k141_284_51 and k141_284_55)

40. Acyl-phosphate:glycerol-3-phosphate acyltransferase (C16:1) (APG3PAT161)
   Glycerol 3-phosphate + Hexadecanoyl-phosphate (n-C16:1) → 1-hexadec-9-enoyl-sn-glycerol 3-phosphate + H+ + Phosphate  (cytosol)
   Genes: k141_71_20

41. 1-hexadec-7-enoyl-sn-glycerol 3-phosphate O-acyltransferase (n-C16:1) (AGPAT161), EC 2.3.1.51
   1-hexadec-9-enoyl-sn-glycerol 3-phosphate + Cis-hexadec-9-enoyl-[acyl-carrier protein] (n-C16:1) → Acyl carrier protein + 1,2-dihexadec-9-enoyl-sn-glycerol 3-phosphate  (cytosol)
   Genes: k141_296_2

42. CDP-diacylglycerol synthetase (n-C16:1) (DASYN161), EC 2.7.7.41
   CTP + H+ + 1,2-dihexadec-9-enoyl-sn-glycerol 3-phosphate → CDP-1,2-dihexadec-9-enoylglycerol + Diphosphate  (cytosol)
   Genes: k141_153_3 or k141_38_41

43. CDP-Diacylglycerol pyrophostatase (n-C16:1) (CDAPPA161), EC 3.6.1.26
   CDP-1,2-dihexadec-9-enoylglycerol + H2O → CMP + 2 H+ + 1,2-dihexadec-9-enoyl-sn-glycerol 3-phosphate  (cytosol)
   Genes: k141_25_20

44. Phosphatidate phosphatase (n-C16:1) (PAPA161)
   H2O + 1,2-dihexadec-9-enoyl-sn-glycerol 3-phosphate → 1,2-Diacyl-sn-glycerol (dihexadec-9-enoyl, n-C16:1) + Phosphate  (cytosol)
   Genes: k141_300_24

45. Diacylglycerol kinase (n-C16:1) (DAGK161)
   1,2-Diacyl-sn-glycerol (dihexadec-9-enoyl, n-C16:1) + ATP → ADP + H+ + 1,2-dihexadec-9-enoyl-sn-glycerol 3-phosphate  (cytosol)
   Genes: k141_294_18

46. Phosphatidylglycerol synthase (n-C16:1) (PGSA161), EC 2.7.8.5
   CDP-1,2-dihexadec-9-enoylglycerol + Glycerol 3-phosphate → CMP + H+ + Phosphatidylglycerophosphate (dihexadec-9-enoyl, n-C16:1)  (cytosol)
   Genes: k141_140_213

47. Phosphatidylglycerol phosphate phosphatase (n-C16:1) (PGPP161), EC 3.1.3.27
   H2O + Phosphatidylglycerophosphate (dihexadec-9-enoyl, n-C16:1) → Phosphatidylglycerol (dihexadec-9-enoyl, n-C16:1) + Phosphate  (cytosol)
   Genes: k141_245_29 or k141_300_24

48. Phosphatidylserine syntase (n-C16:1) (PSSA161), EC 2.7.8.8
   CDP-1,2-dihexadec-9-enoylglycerol + L-Serine → CMP + H+ + Phosphatidylserine (dihexadec-9-enoyl, n-C16:1)  (cytosol)
   Genes: k141_307_66

49. Phosphatidylserine decarboxylase (n-C16:1) (PSD161), EC 4.1.1.65
   H+ + Phosphatidylserine (dihexadec-9-enoyl, n-C16:1) → CO2 + Phosphatidylethanolamine (dihexadec-9enoyl, n-C16:1)  (cytosol)
   Genes: k141_54_41

50. Acylphosphatase (C16:1) (APH161)
   H2O + Hexadecanoyl-phosphate (n-C16:1) → 2 H+ + Hexadecenoate (n-C16:1) + Phosphate  (cytosol)
   Genes: k141_284_158

51. 2-acyl-glycerophospho-ethanolamine acyltransferase (n-C16:1) (2AGPEAT161)
   2-Acyl-sn-glycero-3-phosphoethanolamine (n-C16:1) + ATP + Hexadecenoate (n-C16:1) → AMP + Phosphatidylethanolamine (dihexadec-9enoyl, n-C16:1) + Diphosphate  (cytosol)
   Genes: k141_290_37

52. 2-acyl-glycerophospho-glycerol acyltransferase (n-C16:1) (2AGPGAT161)
   2-Acyl-sn-glycero-3-phosphoglycerol (n-C16:1) + ATP + Hexadecenoate (n-C16:1) → AMP + Phosphatidylglycerol (dihexadec-9-enoyl, n-C16:1) + Diphosphate  (cytosol)
   Genes: k141_290_37

53. Aldose reductase (acetol) (ALR4x)
   Acetol cytosol + H+ + NADH → (R)-Propane-1,2-diol + NAD+  (cytosol)
   Genes: k141_25_51

54. Glycerophosphodiester phosphodiesterase (Glycerophosphocholine) (GPDDA1), EC 3.1.4.2, 3.1.4.46
   Sn-Glycero-3-phosphocholine + H2O → Choline + Glycerol 3-phosphate + H+  (cytosol)
   Genes: k141_134_53 or k141_185_107

55. Glycerol-3-phosphate acyltransferase (C12:0) (G3PAT120), EC 2.3.1.15
   Dodecanoyl-ACP (n-C12:0ACP) + Glycerol 3-phosphate → 1-dodecanoyl-sn-glycerol 3-phosphate + Acyl carrier protein  (cytosol)
   Genes: k141_284_55 or k141_294_17 or (k141_284_51 and k141_294_17)

56. Glycerol-3-phosphate acyltransferase (C14:1) (G3PAT141), EC 2.3.1.15
   Glycerol 3-phosphate + Cis-tetradec-7-enoyl-[acyl-carrier protein] (n-C14:1) → 1-tetradec-7-enoyl-sn-glycerol 3-phosphate + Acyl carrier protein  (cytosol)
   Genes: k141_294_17 or (k141_284_51 and k141_294_17)

57. Glycerol-3-phosphate acyltransferase (C16:1) (G3PAT161), EC 2.3.1.15
   Glycerol 3-phosphate + Cis-hexadec-9-enoyl-[acyl-carrier protein] (n-C16:1) → 1-hexadec-9-enoyl-sn-glycerol 3-phosphate + Acyl carrier protein  (cytosol)
   Genes: k141_284_55 or k141_294_17 or (k141_284_51 and k141_294_17)

58. Glycerol 3 phosphate dehydrogenase  NAD (G3PD1ir), EC 1.1.1.8, 1.1.1.94
   Dihydroxyacetone phosphate + H+ + NADH ⇌ Glycerol 3-phosphate + NAD+  (cytosol)
   Genes: k141_321_55

59. Glycerol 3 phosphate dehydrogenase  menaquinone 7 (G3PD4)
   Glycerol 3-phosphate + Menaquinone 7 → Dihydroxyacetone phosphate + Menaquinol 7  (cytosol)
   Genes: k141_185_83

60. Phosphatidylglycerol synthase (n-C14:0) (PGSA140)
   CDP-1,2-ditetradecanoylglycerol + Glycerol 3-phosphate → CMP + H+ + Phosphatidylglycerophosphate (ditetradecanoyl, n-C14:0)  (cytosol)
   Genes: k141_140_213

61. Phosphatidylglycerol phosphate phosphatase (n-C14:0) (PGPP140)
   H2O + Phosphatidylglycerophosphate (ditetradecanoyl, n-C14:0) → Phosphatidylglycerol (ditetradecanoyl, n-C14:0) + Phosphate  (cytosol)
   Genes: k141_245_29 or k141_300_24

62. Phosphatidylglycerol synthase (n-C16:0) (PGSA160), EC 2.7.8.5
   CDP-1,2-dihexadecanoylglycerol + Glycerol 3-phosphate → CMP + H+ + Phosphatidylglycerophosphate (dihexadecanoyl, n-C16:0)  (cytosol)
   Genes: k141_140_213

63. Phosphatidylglycerol phosphate phosphatase (n-C16:0) (PGPP160), EC 3.1.3.27
   H2O + Phosphatidylglycerophosphate (dihexadecanoyl, n-C16:0) → Phosphatidylglycerol (dihexadecanoyl, n-C16:0) + Phosphate  (cytosol)
   Genes: k141_245_29 or k141_300_24

64. Phosphatidylglycerol synthase (n-C18:0) (PGSA180), EC 2.7.8.5
   CDP-1,2-dioctadecanoylglycerol + Glycerol 3-phosphate → CMP + H+ + Phosphatidylglycerophosphate (dioctadecanoyl, n-C18:0)  (cytosol)
   Genes: k141_140_213

65. Phosphatidylglycerol phosphate phosphatase (n-C18:0) (PGPP180), EC 3.1.3.27
   H2O + Phosphatidylglycerophosphate (dioctadecanoyl, n-C18:0) → Phosphatidylglycerol (dioctadecanoyl, n-C18:0) + Phosphate  (cytosol)
   Genes: k141_245_29 or k141_300_24

66. Phosphatidylglycerol synthase (n-C18:1) (PGSA181), EC 2.7.8.5
   CDP-1,2-dioctadec-11-enoylglycerol + Glycerol 3-phosphate → CMP + H+ + Phosphatidylglycerophosphate (dioctadec-11-enoyl, n-C18:1)  (cytosol)
   Genes: k141_140_213

67. Phosphatidylglycerol phosphate phosphatase (n-C18:1) (PGPP181), EC 3.1.3.27
   H2O + Phosphatidylglycerophosphate (dioctadec-11-enoyl, n-C18:1) → Phosphatidylglycerol (dioctadec-11-enoyl, n-C18:1) + Phosphate  (cytosol)
   Genes: k141_245_29 or k141_300_24

68. Glycerophosphodiester phosphodiesterase (Glycerophosphocholine) (GPDDA1pp), EC 3.1.4.2, 3.1.4.46
   Sn-Glycero-3-phosphocholine + H2O → Choline + Glycerol 3-phosphate + H+  (periplasm)
   Genes: k141_134_53

69. Glycerophosphodiester phosphodiesterase (Glycerophosphoserine) (GPDDA3), EC 3.1.4.46
   Glycerophosphoserine + H2O → Glycerol 3-phosphate + H+ + L-Serine  (cytosol)
   Genes: k141_134_53 or k141_185_107

70. Glycerophosphodiester phosphodiesterase (Glycerophosphoserine) (GPDDA3pp), EC 3.1.4.46
   Glycerophosphoserine + H2O → Glycerol 3-phosphate + H+ + L-Serine  (periplasm)
   Genes: k141_134_53

71. Glycerophosphodiester phosphodiesterase (Glycerophosphoinositol) (GPDDA5), EC 3.1.4.44
   Sn-Glycero-3-phospho-1-inositol + H2O → Glycerol 3-phosphate + H+ + Myo-Inositol  (cytosol)
   Genes: k141_134_53 or k141_185_107

72. Glycerophosphodiester phosphodiesterase (Glycerophosphoinositol) (GPDDA5pp), EC 3.1.4.44
   Sn-Glycero-3-phospho-1-inositol + H2O → Glycerol 3-phosphate + H+ + Myo-Inositol  (periplasm)
   Genes: k141_134_53

73. Lysophospholipase L2 (2-acylglycerophosphotidate, n-C12:0) (LPLIPAL2A120), EC 3.1.1.5
   2-dodecanoyl-sn-glycerol 3-phosphate + H2O → Dodecanoate (n-C12:0) + Glycerol 3-phosphate + 2 H+  (cytosol)
   Genes: k141_99_57

74. Lysophospholipase L2 (2-acylglycerophosphotidate, n-C14:1) (LPLIPAL2A141), EC 3.1.1.5
   2-tetradec-7-enoyl-sn-glycerol 3-phosphate + H2O → Glycerol 3-phosphate + 2 H+ + Tetradecenoate (n-C14:1)  (cytosol)
   Genes: k141_99_57

75. Lysophospholipase L2 (2-acylglycerophosphotidate, n-C16:1) (LPLIPAL2A161)
   2-hexadec-9-enoyl-sn-glycerol 3-phosphate + H2O → Glycerol 3-phosphate + 2 H+ + Hexadecenoate (n-C16:1)  (cytosol)
   Genes: k141_99_57

76. Lysophospholipase L2 (2-acylglycerophosphoethanolamine, n-C12:0) (LPLIPAL2E120)
   2-Acyl-sn-glycero-3-phosphoethanolamine (n-C12:0) + H2O → Dodecanoate (n-C12:0) + Sn-Glycero-3-phosphoethanolamine + H+  (cytosol)
   Genes: k141_99_57

77. Glycerophosphodiester phosphodiesterase (Glycerophosphoethanolamine) (GPDDA2), EC 3.1.4.2, 3.1.4.46
   Sn-Glycero-3-phosphoethanolamine + H2O → Ethanolamine + Glycerol 3-phosphate + H+  (cytosol)
   Genes: k141_134_53 or k141_185_107

78. Lysophospholipase L2 (2-acylglycerophosphoethanolamine, n-C14:1) (LPLIPAL2E141)
   2-Acyl-sn-glycero-3-phosphoethanolamine (n-C14:1) + H2O → Sn-Glycero-3-phosphoethanolamine + H+ + Tetradecenoate (n-C14:1)  (cytosol)
   Genes: k141_99_57

79. Lysophospholipase L2 (2-acylglycerophosphoethanolamine, n-C16:1) (LPLIPAL2E161)
   2-Acyl-sn-glycero-3-phosphoethanolamine (n-C16:1) + H2O → Sn-Glycero-3-phosphoethanolamine + H+ + Hexadecenoate (n-C16:1)  (cytosol)
   Genes: k141_99_57

80. Lysophospholipase L2 (2-acylglycerophosphoglycerol, n-C12:0) (LPLIPAL2G120)
   2-Acyl-sn-glycero-3-phosphoglycerol (n-C12:0) + H2O → Dodecanoate (n-C12:0) + Glycerophosphoglycerol + H+  (cytosol)
   Genes: k141_99_57

81. Glycerophosphodiester phosphodiesterase (Glycerophosphoglycerol) (GPDDA4), EC 3.1.4.46
   Glycerophosphoglycerol + H2O → Glycerol 3-phosphate + Glycerol + H+  (cytosol)
   Genes: k141_134_53 or k141_185_107

82. Lysophospholipase L2 (2-acylglycerophosphoglycerol, n-C14:1) (LPLIPAL2G141)
   2-Acyl-sn-glycero-3-phosphoglycerol (n-C14:1) + H2O → Glycerophosphoglycerol + H+ + Tetradecenoate (n-C14:1)  (cytosol)
   Genes: k141_99_57

83. Lysophospholipase L2 (2-acylglycerophosphoglycerol, n-C16:1) (LPLIPAL2G161)
   2-Acyl-sn-glycero-3-phosphoglycerol (n-C16:1) + H2O → Glycerophosphoglycerol + H+ + Hexadecenoate (n-C16:1)  (cytosol)
   Genes: k141_99_57

84. Phosphatidylglycerol phosphate phosphatase (periplasm, n-C14:0) (PGPP120pp), EC 3.1.3.27
   H2O + Phosphatidylglycerophosphate (didodecanoyl, n-C12:0) → Phosphatidylglycerol (didodecanoyl, n-C12:0) + Phosphate  (periplasm)
   Genes: k141_245_29 or k141_300_24

85. Cardiolipin synthase (periplasmic, n-C12:0) (CLPNS120pp)
   2 Phosphatidylglycerol (didodecanoyl, n-C12:0) ⇌ Cardiolipin (tetradodecanoyl, n-C12:0) + Glycerol  (periplasm)
   Genes: k141_21_37 or k141_238_92 or k141_284_99

86. Cardiolipin hydrolase (periplasm, n-C12:0) (CLPNH120pp)
   Cardiolipin (tetradodecanoyl, n-C12:0) + H2O → H+ + 1,2-didodecanoyl-sn-glycerol 3-phosphate + Phosphatidylglycerol (didodecanoyl, n-C12:0)  (periplasm)

87. Phospholipase A1 (phosphatidate, n-C12:0) (periplasm) (PLIPA1A120pp), EC 3.1.1.32
   H2O + 1,2-didodecanoyl-sn-glycerol 3-phosphate → 2-dodecanoyl-sn-glycerol 3-phosphate + Dodecanoate (n-C12:0)  (periplasm)
   Genes: k141_99_53

88. Phospholipase A2 (phosphatidate, n-C12:0) (periplasm) (PLIPA2A120pp), EC 3.1.1.4
   H2O + 1,2-didodecanoyl-sn-glycerol 3-phosphate → 1-dodecanoyl-sn-glycerol 3-phosphate + Dodecanoate (n-C12:0) + H+  (periplasm)
   Genes: k141_99_53

89. Lysophospholipase L1 (2-acylglycerophosphotidate, n-C12:0) (periplasm) (LPLIPAL1A120pp), EC 3.1.1.5
   1-dodecanoyl-sn-glycerol 3-phosphate + H2O → Dodecanoate (n-C12:0) + Glycerol 3-phosphate + H+  (periplasm)
   Genes: k141_229_14

90. Phospholipase A1 (phosphatidylglycerol, n-C12:0) (periplasm) (PLIPA1G120pp)
   H2O + Phosphatidylglycerol (didodecanoyl, n-C12:0) → 2-Acyl-sn-glycero-3-phosphoglycerol (n-C12:0) + Dodecanoate (n-C12:0) + H+  (periplasm)
   Genes: k141_99_53

91. Phospholipase A2 (phosphatidylglycerol, n-C12:0) (periplasm) (PLIPA2G120pp)
   H2O + Phosphatidylglycerol (didodecanoyl, n-C12:0) → 1-Acyl-sn-glycero-3-phosphoglycerol (n-C12:0) + Dodecanoate (n-C12:0) + H+  (periplasm)
   Genes: k141_99_53

92. Lysophospholipase L1 (2-acylglycerophosphoglycerol, n-C12:0) (periplasm) (LPLIPAL1G120pp)
   1-Acyl-sn-glycero-3-phosphoglycerol (n-C12:0) + H2O → Dodecanoate (n-C12:0) + Glycerophosphoglycerol + H+  (periplasm)
   Genes: k141_229_14

93. Glycerophosphodiester phosphodiesterase (Glycerophosphoglycerol) (GPDDA4pp), EC 3.1.4.46
   Glycerophosphoglycerol + H2O → Glycerol 3-phosphate + Glycerol + H+  (periplasm)
   Genes: k141_134_53

94. Cardiolipin synthase (periplasmic, n-C14:0) (CLPNS140pp)
   2 Phosphatidylglycerol (ditetradecanoyl, n-C14:0) ⇌ Cardiolipin (tetratetradecanoyl, n-C14:0) + Glycerol  (periplasm)
   Genes: k141_21_37 or k141_238_92 or k141_284_99

95. Cardiolipin hydrolase (periplasm, n-C14:0) (CLPNH140pp)
   Cardiolipin (tetratetradecanoyl, n-C14:0) + H2O → H+ + 1,2-ditetradecanoyl-sn-glycerol 3-phosphate + Phosphatidylglycerol (ditetradecanoyl, n-C14:0)  (periplasm)

96. Phosphatidate phosphatase (periplasmic, n-C14:0) (PAPA140pp)
   H2O + 1,2-ditetradecanoyl-sn-glycerol 3-phosphate → 1,2-Diacyl-sn-glycerol (ditetradecanoyl, n-C14:0) + Phosphate  (periplasm)
   Genes: k141_300_24

97. Phospholipase A1 (phosphatidylglycerol, n-C14:0) (periplasm) (PLIPA1G140pp)
   H2O + Phosphatidylglycerol (ditetradecanoyl, n-C14:0) → 2-Acyl-sn-glycero-3-phosphoglycerol (n-C14:0) + H+ + Tetradecanoate (n-C14:0)  (periplasm)
   Genes: k141_99_53

98. Cardiolipin synthase (periplasmic, n-C14:1) (CLPNS141pp)
   2 Phosphatidylglycerol (ditetradec-7-enoyl, n-C14:1) ⇌ Cardiolipin (tetratetradec-7-enoyl, n-C14:1) + Glycerol  (periplasm)
   Genes: k141_21_37 or k141_238_92 or k141_284_99

99. Cardiolipin hydrolase (periplasm, n-C14:1) (CLPNH141pp)
   Cardiolipin (tetratetradec-7-enoyl, n-C14:1) + H2O → H+ + 1,2-ditetradec-7-enoyl-sn-glycerol 3-phosphate + Phosphatidylglycerol (ditetradec-7-enoyl, n-C14:1)  (periplasm)

100. Phospholipase A1 (phosphatidate, n-C14:1) (periplasm) (PLIPA1A141pp), EC 3.1.1.32
   H2O + 1,2-ditetradec-7-enoyl-sn-glycerol 3-phosphate → 2-tetradec-7-enoyl-sn-glycerol 3-phosphate + Tetradecenoate (n-C14:1)  (periplasm)
   Genes: k141_99_53

101. Phospholipase A2 (phosphatidate, n-C14:1) (periplasm) (PLIPA2A141pp), EC 3.1.1.4
   H2O + 1,2-ditetradec-7-enoyl-sn-glycerol 3-phosphate → 1-tetradec-7-enoyl-sn-glycerol 3-phosphate + H+ + Tetradecenoate (n-C14:1)  (periplasm)
   Genes: k141_99_53

102. Lysophospholipase L1 (2-acylglycerophosphotidate, n-C14:1) (periplasm) (LPLIPAL1A141pp), EC 3.1.1.5
   1-tetradec-7-enoyl-sn-glycerol 3-phosphate + H2O → Glycerol 3-phosphate + H+ + Tetradecenoate (n-C14:1)  (periplasm)
   Genes: k141_229_14

103. Phospholipase A1 (phosphatidylglycerol, n-C14:1) (periplasm) (PLIPA1G141pp)
   H2O + Phosphatidylglycerol (ditetradec-7-enoyl, n-C14:1) → 2-Acyl-sn-glycero-3-phosphoglycerol (n-C14:1) + H+ + Tetradecenoate (n-C14:1)  (periplasm)
   Genes: k141_99_53

104. Phospholipase A2 (phosphatidylglycerol, n-C14:1) (periplasm) (PLIPA2G141pp)
   H2O + Phosphatidylglycerol (ditetradec-7-enoyl, n-C14:1) → 1-Acyl-sn-glycero-3-phosphoglycerol (n-C14:1) + H+ + Tetradecenoate (n-C14:1)  (periplasm)
   Genes: k141_99_53

105. Lysophospholipase L1 (2-acylglycerophosphoglycerol, n-C14:1) (periplasm) (LPLIPAL1G141pp)
   1-Acyl-sn-glycero-3-phosphoglycerol (n-C14:1) + H2O → Glycerophosphoglycerol + H+ + Tetradecenoate (n-C14:1)  (periplasm)
   Genes: k141_229_14

106. Cardiolipin synthase (periplasmic, n-C16:0) (CLPNS160pp)
   2 Phosphatidylglycerol (dihexadecanoyl, n-C16:0) ⇌ Cardiolipin (tetrahexadecanoyl, n-C16:0) + Glycerol  (periplasm)
   Genes: k141_21_37 or k141_238_92 or k141_284_99

107. Cardiolipin hydrolase (periplasm, n-C16:0) (CLPNH160pp)
   Cardiolipin (tetrahexadecanoyl, n-C16:0) + H2O → H+ + 1,2-dihexadecanoyl-sn-glycerol 3-phosphate + Phosphatidylglycerol (dihexadecanoyl, n-C16:0)  (periplasm)

108. Phosphatidate phosphatase (periplasmic, n-C16:0) (PAPA160pp), EC 3.1.3.4
   H2O + 1,2-dihexadecanoyl-sn-glycerol 3-phosphate → 1,2-Diacyl-sn-glycerol (dihexadecanoyl, n-C16:0) + Phosphate  (periplasm)
   Genes: k141_300_24

109. Phospholipase A1 (phosphatidylglycerol, n-C16:0) (periplasm) (PLIPA1G160pp)
   H2O + Phosphatidylglycerol (dihexadecanoyl, n-C16:0) → 2-Acyl-sn-glycero-3-phosphoglycerol (n-C16:0) + H+ + Hexadecanoate (n-C16:0)  (periplasm)
   Genes: k141_99_53

110. Cardiolipin synthase (periplasmic, n-C16:1) (CLPNS161pp)
   2 Phosphatidylglycerol (dihexadec-9-enoyl, n-C16:1) ⇌ Cardiolipin (tetrahexadec-9-enoyl, n-C16:1) + Glycerol  (periplasm)
   Genes: k141_21_37 or k141_238_92 or k141_284_99

111. Cardiolipin hydrolase (periplasm, n-C16:1) (CLPNH161pp)
   Cardiolipin (tetrahexadec-9-enoyl, n-C16:1) + H2O → H+ + 1,2-dihexadec-9-enoyl-sn-glycerol 3-phosphate + Phosphatidylglycerol (dihexadec-9-enoyl, n-C16:1)  (periplasm)

112. Phospholipase A1 (phosphatidate, n-C16:1) (periplasm) (PLIPA1A161pp)
   H2O + 1,2-dihexadec-9-enoyl-sn-glycerol 3-phosphate → 2-hexadec-9-enoyl-sn-glycerol 3-phosphate + Hexadecenoate (n-C16:1)  (periplasm)
   Genes: k141_99_53

113. Phospholipase A2 (phosphatidate, n-C16:1) (periplasm) (PLIPA2A161pp)
   H2O + 1,2-dihexadec-9-enoyl-sn-glycerol 3-phosphate → 1-hexadec-9-enoyl-sn-glycerol 3-phosphate + H+ + Hexadecenoate (n-C16:1)  (periplasm)
   Genes: k141_99_53

114. Lysophospholipase L1 (2-acylglycerophosphotidate, n-C16:1) (periplasm) (LPLIPAL1A161pp)
   1-hexadec-9-enoyl-sn-glycerol 3-phosphate + H2O → Glycerol 3-phosphate + H+ + Hexadecenoate (n-C16:1)  (periplasm)
   Genes: k141_229_14

115. Phospholipase A1 (phosphatidylglycerol, n-C16:1) (periplasm) (PLIPA1G161pp)
   H2O + Phosphatidylglycerol (dihexadec-9-enoyl, n-C16:1) → 2-Acyl-sn-glycero-3-phosphoglycerol (n-C16:1) + H+ + Hexadecenoate (n-C16:1)  (periplasm)
   Genes: k141_99_53

116. Phospholipase A2 (phosphatidylglycerol, n-C16:1) (periplasm) (PLIPA2G161pp)
   H2O + Phosphatidylglycerol (dihexadec-9-enoyl, n-C16:1) → 1-Acyl-sn-glycero-3-phosphoglycerol (n-C16:1) + H+ + Hexadecenoate (n-C16:1)  (periplasm)
   Genes: k141_99_53

117. Lysophospholipase L1 (2-acylglycerophosphoglycerol, n-C16:1) (periplasm) (LPLIPAL1G161pp)
   1-Acyl-sn-glycero-3-phosphoglycerol (n-C16:1) + H2O → Glycerophosphoglycerol + H+ + Hexadecenoate (n-C16:1)  (periplasm)
   Genes: k141_229_14

118. Cardiolipin synthase (periplasmic, n-C18:0) (CLPNS180pp)
   2 Phosphatidylglycerol (dioctadecanoyl, n-C18:0) ⇌ Cardiolipin (tetraoctadecanoyl, n-C18:0) + Glycerol  (periplasm)
   Genes: k141_21_37 or k141_238_92 or k141_284_99

119. Cardiolipin hydrolase (periplasm, n-C18:0) (CLPNH180pp)
   Cardiolipin (tetraoctadecanoyl, n-C18:0) + H2O → H+ + 1,2-dioctadecanoyl-sn-glycerol 3-phosphate + Phosphatidylglycerol (dioctadecanoyl, n-C18:0)  (periplasm)

120. Phosphatidate phosphatase (periplasmic, n-C18:0) (PAPA180pp)
   H2O + 1,2-dioctadecanoyl-sn-glycerol 3-phosphate → 1,2-Diacyl-sn-glycerol (dioctadecanoyl, n-C18:0) + Phosphate  (periplasm)
   Genes: k141_300_24

121. Phospholipase A1 (phosphatidylglycerol, n-C18:0) (periplasm) (PLIPA1G180pp)
   H2O + Phosphatidylglycerol (dioctadecanoyl, n-C18:0) → 2-Acyl-sn-glycero-3-phosphoglycerol (n-C18:0) + H+ + Octadecanoate (n-C18:0)  (periplasm)
   Genes: k141_99_53

122. Cardiolipin synthase (periplasmic, n-C18:1) (CLPNS181pp)
   2 Phosphatidylglycerol (dioctadec-11-enoyl, n-C18:1) ⇌ Cardiolipin (tetraoctadec-11-enoyl, n-C18:1) + Glycerol  (periplasm)
   Genes: k141_21_37 or k141_238_92 or k141_284_99

123. Cardiolipin hydrolase (periplasm, n-C18:1) (CLPNH181pp)
   Cardiolipin (tetraoctadec-11-enoyl, n-C18:1) + H2O → H+ + 1,2-dioctadec-11-enoyl-sn-glycerol 3-phosphate + Phosphatidylglycerol (dioctadec-11-enoyl, n-C18:1)  (periplasm)

124. Phosphatidate phosphatase (periplasmic, n-C18:1) (PAPA181pp)
   H2O + 1,2-dioctadec-11-enoyl-sn-glycerol 3-phosphate → 1,2-Diacyl-sn-glycerol (dioctadec-11-enoyl, n-C18:1) + Phosphate  (periplasm)
   Genes: k141_300_24

125. Phospholipase A1 (phosphatidylglycerol, n-C18:1) (periplasm) (PLIPA1G181pp)
   H2O + Phosphatidylglycerol (dioctadec-11-enoyl, n-C18:1) → 2-Acyl-sn-glycero-3-phosphoglycerol (n-C18:1) + H+ + Octadecenoate (n-C18:1)  (periplasm)
   Genes: k141_99_53

126. Phosphatidylglycerol phosphate phosphatase (periplasm, n-C14:0) (PGPP140pp)
   H2O + Phosphatidylglycerophosphate (ditetradecanoyl, n-C14:0) → Phosphatidylglycerol (ditetradecanoyl, n-C14:0) + Phosphate  (periplasm)
   Genes: k141_245_29 or k141_300_24

127. Phosphatidylglycerol phosphate phosphatase (periplasm, n-C14:1) (PGPP141pp)
   H2O + Phosphatidylglycerophosphate (ditetradec-7-enoyl, n-C14:1) → Phosphatidylglycerol (ditetradec-7-enoyl, n-C14:1) + Phosphate  (periplasm)
   Genes: k141_245_29 or k141_300_24

128. Phosphatidylglycerol phosphate phosphatase (periplasm, n-C16:0) (PGPP160pp), EC 3.1.3.27
   H2O + Phosphatidylglycerophosphate (dihexadecanoyl, n-C16:0) → Phosphatidylglycerol (dihexadecanoyl, n-C16:0) + Phosphate  (periplasm)
   Genes: k141_245_29 or k141_300_24

129. Phosphatidylglycerol phosphate phosphatase (periplasm, n-C16:1) (PGPP161pp), EC 3.1.3.27
   H2O + Phosphatidylglycerophosphate (dihexadec-9-enoyl, n-C16:1) → Phosphatidylglycerol (dihexadec-9-enoyl, n-C16:1) + Phosphate  (periplasm)
   Genes: k141_245_29 or k141_300_24

130. Phosphatidylglycerol phosphate phosphatase (periplasm, n-C18:0) (PGPP180pp), EC 3.1.3.27
   H2O + Phosphatidylglycerophosphate (dioctadecanoyl, n-C18:0) → Phosphatidylglycerol (dioctadecanoyl, n-C18:0) + Phosphate  (periplasm)
   Genes: k141_245_29 or k141_300_24

131. Phosphatidylglycerol phosphate phosphatase (periplasm, n-C18:1) (PGPP181pp), EC 3.1.3.27
   H2O + Phosphatidylglycerophosphate (dioctadec-11-enoyl, n-C18:1) → Phosphatidylglycerol (dioctadec-11-enoyl, n-C18:1) + Phosphate  (periplasm)
   Genes: k141_245_29 or k141_300_24

132. Phospholipase A1 (phosphatidylethanolamine, n-C12:0) (periplasm) (PLIPA1E120pp)
   H2O + Phosphatidylethanolamine (didodecanoyl, n-C12:0) → 2-Acyl-sn-glycero-3-phosphoethanolamine (n-C12:0) + Dodecanoate (n-C12:0) + H+  (periplasm)
   Genes: k141_99_53

133. Phospholipase A1 (phosphatidylethanolamine, n-C14:0) (periplasm) (PLIPA1E140pp)
   H2O + Phosphatidylethanolamine (ditetradecanoyl, n-C14:0) → 2-Acyl-sn-glycero-3-phosphoethanolamine (n-C14:0) + H+ + Tetradecanoate (n-C14:0)  (periplasm)
   Genes: k141_99_53

134. Phospholipase A1 (phosphatidylethanolamine, n-C14:1) (periplasm) (PLIPA1E141pp)
   H2O + Phosphatidylethanolamine (ditetradec-7-enoyl, n-C14:1) → 2-Acyl-sn-glycero-3-phosphoethanolamine (n-C14:1) + H+ + Tetradecenoate (n-C14:1)  (periplasm)
   Genes: k141_99_53

135. Phospholipase A1 (phosphatidylethanolamine, n-C16:0) (periplasm) (PLIPA1E160pp), EC 3.1.1.32
   H2O + Phosphatidylethanolamine (dihexadecanoyl, n-C16:0) → 2-Acyl-sn-glycero-3-phosphoethanolamine (n-C16:0) + H+ + Hexadecanoate (n-C16:0)  (periplasm)
   Genes: k141_99_53

136. Phospholipase A1 (phosphatidylethanolamine, n-C16:1) (periplasm) (PLIPA1E161pp)
   H2O + Phosphatidylethanolamine (dihexadec-9enoyl, n-C16:1) → 2-Acyl-sn-glycero-3-phosphoethanolamine (n-C16:1) + H+ + Hexadecenoate (n-C16:1)  (periplasm)
   Genes: k141_99_53

137. Phospholipase A1 (phosphatidylethanolamine, n-C18:0) (periplasm) (PLIPA1E180pp), EC 3.1.1.32
   H2O + Phosphatidylethanolamine (dioctadecanoyl, n-C18:0) → 2-Acyl-sn-glycero-3-phosphoethanolamine (n-C18:0) + H+ + Octadecanoate (n-C18:0)  (periplasm)
   Genes: k141_99_53

138. Phospholipase A1 (phosphatidylethanolamine, n-C18:1) (periplasm) (PLIPA1E181pp)
   H2O + Phosphatidylethanolamine (dioctadec-11-enoyl, n-C18:1) → 2-Acyl-sn-glycero-3-phosphoethanolamine (n-C18:1) + H+ + Octadecenoate (n-C18:1)  (periplasm)
   Genes: k141_99_53

139. Phospholipase A2 (phosphatidylethanolamine, n-C12:0) (periplasm) (PLIPA2E120pp)
   H2O + Phosphatidylethanolamine (didodecanoyl, n-C12:0) → 1-Acyl-sn-glycero-3-phosphoethanolamine (n-C12:0) + Dodecanoate (n-C12:0) + H+  (periplasm)
   Genes: k141_99_53

140. Lysophospholipase L1 (2-acylglycerophosphoethanolamine, n-C12:0) (periplasm) (LPLIPAL1E120pp)
   1-Acyl-sn-glycero-3-phosphoethanolamine (n-C12:0) + H2O → Dodecanoate (n-C12:0) + Sn-Glycero-3-phosphoethanolamine + H+  (periplasm)
   Genes: k141_229_14

141. Glycerophosphodiester phosphodiesterase (Glycerophosphoethanolamine) (GPDDA2pp), EC 3.1.4.2, 3.1.4.46
   Sn-Glycero-3-phosphoethanolamine + H2O → Ethanolamine + Glycerol 3-phosphate + H+  (periplasm)
   Genes: k141_134_53

142. Phospholipase A2 (phosphatidylethanolamine, n-C14:1) (periplasm) (PLIPA2E141pp)
   H2O + Phosphatidylethanolamine (ditetradec-7-enoyl, n-C14:1) → 1-Acyl-sn-glycero-3-phosphoethanolamine (n-C14:1) + H+ + Tetradecenoate (n-C14:1)  (periplasm)
   Genes: k141_99_53

143. Lysophospholipase L1 (2-acylglycerophosphoethanolamine, n-C14:1) (periplasm) (LPLIPAL1E141pp)
   1-Acyl-sn-glycero-3-phosphoethanolamine (n-C14:1) + H2O → Sn-Glycero-3-phosphoethanolamine + H+ + Tetradecenoate (n-C14:1)  (periplasm)
   Genes: k141_229_14

144. Phospholipase A2 (phosphatidylethanolamine, n-C16:1) (periplasm) (PLIPA2E161pp)
   H2O + Phosphatidylethanolamine (dihexadec-9enoyl, n-C16:1) → 1-Acyl-sn-glycero-3-phosphoethanolamine (n-C16:1) + H+ + Hexadecenoate (n-C16:1)  (periplasm)
   Genes: k141_99_53

145. Lysophospholipase L1 (2-acylglycerophosphoethanolamine, n-C16:1) (periplasm) (LPLIPAL1E161pp)
   1-Acyl-sn-glycero-3-phosphoethanolamine (n-C16:1) + H2O → Sn-Glycero-3-phosphoethanolamine + H+ + Hexadecenoate (n-C16:1)  (periplasm)
   Genes: k141_229_14

146. CDP-Diacylglycerol pyrophostatase (n-C14:0) (CDAPPA140), EC 3.6.1.26
   CDP-1,2-ditetradecanoylglycerol + H2O → CMP + 2 H+ + 1,2-ditetradecanoyl-sn-glycerol 3-phosphate  (cytosol)
   Genes: k141_25_20

147. CDP-diacylglycerol synthetase (n-C14:0) (DASYN140), EC 2.7.7.41
   CTP + H+ + 1,2-ditetradecanoyl-sn-glycerol 3-phosphate → CDP-1,2-ditetradecanoylglycerol + Diphosphate  (cytosol)
   Genes: k141_153_3 or k141_38_41

148. Phosphatidate phosphatase (n-C14:0) (PAPA140)
   H2O + 1,2-ditetradecanoyl-sn-glycerol 3-phosphate → 1,2-Diacyl-sn-glycerol (ditetradecanoyl, n-C14:0) + Phosphate  (cytosol)
   Genes: k141_300_24

149. Diacylglycerol kinase (n-C14:0) (DAGK140)
   1,2-Diacyl-sn-glycerol (ditetradecanoyl, n-C14:0) + ATP → ADP + H+ + 1,2-ditetradecanoyl-sn-glycerol 3-phosphate  (cytosol)
   Genes: k141_294_18

150. CDP-Diacylglycerol pyrophostatase (n-C16:0) (CDAPPA160), EC 3.6.1.26
   CDP-1,2-dihexadecanoylglycerol + H2O → CMP + 2 H+ + 1,2-dihexadecanoyl-sn-glycerol 3-phosphate  (cytosol)
   Genes: k141_25_20

151. CDP-diacylglycerol synthetase (n-C16:0) (DASYN160), EC 2.7.7.41
   CTP + H+ + 1,2-dihexadecanoyl-sn-glycerol 3-phosphate → CDP-1,2-dihexadecanoylglycerol + Diphosphate  (cytosol)
   Genes: k141_153_3 or k141_38_41

152. Phosphatidate phosphatase (n-C16:0) (PAPA160), EC 3.1.3.4
   H2O + 1,2-dihexadecanoyl-sn-glycerol 3-phosphate → 1,2-Diacyl-sn-glycerol (dihexadecanoyl, n-C16:0) + Phosphate  (cytosol)
   Genes: k141_300_24

153. Diacylglycerol kinase (n-C16:0) (DAGK160), EC 2.7.1.107
   1,2-Diacyl-sn-glycerol (dihexadecanoyl, n-C16:0) + ATP → ADP + H+ + 1,2-dihexadecanoyl-sn-glycerol 3-phosphate  (cytosol)
   Genes: k141_234_5 or k141_294_18

154. CDP-Diacylglycerol pyrophostatase (n-C18:0) (CDAPPA180), EC 3.6.1.26
   CDP-1,2-dioctadecanoylglycerol + H2O → CMP + 2 H+ + 1,2-dioctadecanoyl-sn-glycerol 3-phosphate  (cytosol)
   Genes: k141_25_20

155. CDP-diacylglycerol synthetase (n-C18:0) (DASYN180), EC 2.7.7.41
   CTP + H+ + 1,2-dioctadecanoyl-sn-glycerol 3-phosphate → CDP-1,2-dioctadecanoylglycerol + Diphosphate  (cytosol)
   Genes: k141_153_3 or k141_38_41

156. Phosphatidate phosphatase (n-C18:0) (PAPA180)
   H2O + 1,2-dioctadecanoyl-sn-glycerol 3-phosphate → 1,2-Diacyl-sn-glycerol (dioctadecanoyl, n-C18:0) + Phosphate  (cytosol)
   Genes: k141_300_24

157. Diacylglycerol kinase (n-C18:0) (DAGK180)
   1,2-Diacyl-sn-glycerol (dioctadecanoyl, n-C18:0) + ATP → ADP + H+ + 1,2-dioctadecanoyl-sn-glycerol 3-phosphate  (cytosol)
   Genes: k141_294_18

158. CDP-Diacylglycerol pyrophostatase (n-C18:1) (CDAPPA181), EC 3.6.1.26
   CDP-1,2-dioctadec-11-enoylglycerol + H2O → CMP + 2 H+ + 1,2-dioctadec-11-enoyl-sn-glycerol 3-phosphate  (cytosol)
   Genes: k141_25_20

159. CDP-diacylglycerol synthetase (n-C18:1) (DASYN181), EC 2.7.7.41
   CTP + H+ + 1,2-dioctadec-11-enoyl-sn-glycerol 3-phosphate → CDP-1,2-dioctadec-11-enoylglycerol + Diphosphate  (cytosol)
   Genes: k141_153_3 or k141_38_41

160. Phosphatidate phosphatase (n-C18:1) (PAPA181)
   H2O + 1,2-dioctadec-11-enoyl-sn-glycerol 3-phosphate → 1,2-Diacyl-sn-glycerol (dioctadec-11-enoyl, n-C18:1) + Phosphate  (cytosol)
   Genes: k141_300_24

161. Diacylglycerol kinase (n-C18:1) (DAGK181)
   1,2-Diacyl-sn-glycerol (dioctadec-11-enoyl, n-C18:1) + ATP → ADP + H+ + 1,2-dioctadec-11-enoyl-sn-glycerol 3-phosphate  (cytosol)
   Genes: k141_294_18

Genes: k141_290_38, k141_290_37, k141_284_55, k141_284_51, k141_296_2, k141_25_51, k141_71_20, k141_284_158, k141_25_20, k141_21_37, k141_238_92, k141_284_99, k141_294_18, k141_234_5, k141_153_3, k141_38_41, k141_294_17, k141_321_55, k141_185_83, k141_134_53, k141_185_107, k141_229_14, k141_99_57, k141_300_24, k141_245_29, k141_140_213, k141_99_53, k141_54_41, k141_307_66